Path2Models BMID000000142475: Biotin metabolism
Organism: Lactobacillus casei (strain BD-II)
8 reactions and 7 genes.
The model assigns no subsystems; reactions are grouped by the KEGG pathway of their KEGG reaction, so a group may be only a fragment of its pathway. Arrows are two-way because the pipeline did not curate directions.

1. Biotinyl-5'-AMP:apo-[carboxylase] ligase (AMP-forming) (MNXR48741_i), EC 6.3.4.10, 6.3.4.11, 6.3.4.15, 6.3.4.9
   H(+) + AMP + Holo-[carboxylase] <=> biotinyl-5'-AMP + Apo-[carboxylase]  (intracellular)
   Genes: LCBD_0890

2. biotin:CoA ligase (AMP-forming) (MNXR934_i), EC 6.2.1.11, 6.3.4.10, 6.3.4.11, 6.3.4.15, 6.3.4.9
   H(+) + ATP + biotin <=> diphosphate(3-) + biotinyl-5'-AMP  (intracellular)
   Genes: LCBD_0890

3. 3-hydroxyglutaryl-[acp]-methyl-ester:NADP+ oxidoreductase (MNXR61368_i), EC 1.1.1.100
   H(+) + NADPH + 3-Ketoglutaryl-[acp] methyl ester <=> NADP(+) + 3-Hydroxyglutaryl-[acp] methyl ester  (intracellular)
   Genes: LCBD_1014 or LCBD_2214 or LCBD_2278

4. 3-hydroxyglutaryl-[acp]-methyl-ester hydro-lyase (MNXR61369_i), EC 4.2.1.59
   H2O + Enoylglutaryl-[acp] methyl ester <=> 3-Hydroxyglutaryl-[acp] methyl ester  (intracellular)
   Genes: LCBD_2275 or LCBD_2284

5. 3-hydroxypimeloyl-[acp]-methyl-ester:NADP+ oxidoreductase (MNXR61372_i), EC 1.1.1.100
   H(+) + NADPH + 3-Ketopimeloyl-[acp] methyl ester <=> NADP(+) + 3-Hydroxypimeloyl-[acp] methyl ester  (intracellular)
   Genes: LCBD_1014 or LCBD_2214 or LCBD_2278

6. 3-hydroxypimeloyl-[acp]-methyl-ester hydro-lyase (MNXR61373_i), EC 4.2.1.59
   H2O + Enoylpimeloyl-[acp] methyl ester <=> 3-Hydroxypimeloyl-[acp] methyl ester  (intracellular)
   Genes: LCBD_2275 or LCBD_2284

7. glutaryl-[acp]-methyl-ester:malonyl-[acyl-carrier protein] C-acyltransferase (decarboxylating) (MNXR61371_i), EC 2.3.1.179, 2.3.1.41
   CO(2) + holo-[acyl-carrier protein] + 3-Ketopimeloyl-[acp] methyl ester <=> carboxyacetyl-[acyl-carrier protein] + Glutaryl-[acp] methyl ester  (intracellular)
   Genes: LCBD_2277

8. malonyl-[acyl-carrier protein]-methyl-ester:malonyl-[acyl-carrier protein] C-acyltransferase (MNXR61367_i), EC 2.3.1.179, 2.3.1.41
   CO(2) + holo-[acyl-carrier protein] + 3-Ketoglutaryl-[acp] methyl ester <=> carboxyacetyl-[acyl-carrier protein] + Malonyl-[acp] methyl ester  (intracellular)
   Genes: LCBD_2277

Genes: LCBD_0890, LCBD_1014, LCBD_2214, LCBD_2278, LCBD_2275, LCBD_2284, LCBD_2277